One subsystem of EMBL GEMs Variovorax paradoxus EPS, a genome-scale metabolic model of Variovorax paradoxus EPS: 3 reactions and 6 genes.
The model file names no subsystems; reactions are grouped by the subsystem or pathway that their identifiers have in BiGG, VMH, KEGG or MetaCyc, so a group may be only a fragment of its pathway.

1. Acetyl-CoA synthase (propionate), EC 6.2.1.17
   ATP + CoA + Propionate (n-C3:0) => AMP + Propanoyl-CoA + Diphosphate  (cytosol)
   Genes: WP_013538591.1

2. Propionyl-CoA carboxylase, EC 6.4.1.3
   ATP + Bicarbonate + Propanoyl-CoA => ADP + H+ + (S)-Methylmalonyl-CoA + Phosphate  (cytosol)
   Genes: WP_013538803.1 and WP_013539164.1

3. (S)-Methylmalonate semialdehyde:NAD+ oxidoreductase (CoA-propanoylating), EC 1.2.1.27
   CoA + NAD+ + (S)-Methylmalonate semialdehyde => CO2 + NADH + Propanoyl-CoA  (cytosol)
   Genes: WP_013540823.1 or WP_041942825.1 or WP_041943170.1

Genes: WP_013538591.1, WP_013540823.1, WP_041942825.1, WP_041943170.1, WP_013538803.1, WP_013539164.1

Subsystem: Propanoate metabolism